Lactobacillus paracasei NRIC 1981 (Tjmoutinho/Lactobacillus): Pentose and glucuronate interconversions
Organism: Lacticaseibacillus paracasei NRIC 1981
11 reactions and 14 genes.
The model file names no subsystems; reactions are grouped by the subsystem or pathway that their identifiers have in BiGG, VMH, KEGG or MetaCyc, so a group may be only a fragment of its pathway.

reaction | equation | compartment | EC | gene rule | PMID
L-ribulose-5-phosphate 4-epimerase | L-ribulose-5-phosphate <=> D-Xylulose5-phosphate | cytosol | 5.1.3.4 | 1435040_._3_._peg_._1234 | -
ATP:D-xylulose 5-phosphotransferase | ATP + D-Lyxulose <=> ADP + H+ + D-Xylulose5-phosphate | cytosol | 2.7.1.17 | 1435040_._3_._peg_._1306 or 1435040_._3_._peg_._3522 | -
ATP:D-ribulose 5-phosphotransferase | ATP + D-Ribulose <=> ADP + H+ + D-Ribulose5-phosphate | cytosol | 2.7.1.16, 2.7.1.47 | 1435040_._3_._peg_._2810 | -
D-xylose aldose-ketose-isomerase | Xylose <=> D-Lyxulose | cytosol | 5.3.1.5 | 1435040_._3_._peg_._2388 | -
UTP:alpha-D-glucose-1-phosphate uridylyltransferase | UTP + Glucose-1-phosphate <=> PPi + UDP-glucose | cytosol | 2.7.7.9 | 1435040_._3_._peg_._2072 | -
rxn05122 | H2O + Digalacturonate <=> 2 D-Galacturonate | cytosol | 3.2.1.67 | 1435040_._3_._peg_._2202 | -
L-ribulose-5-phosphate 3-epimerase | L-ribulose-5-phosphate <=> L-Xylulose 5-phosphate | cytosol | 5.-.-.-, 5.1.3.1, 5.1.3.22 | 1435040_._3_._peg_._2031 or 1435040_._3_._peg_._749 | -
L-Arabitol:NADP+ 1-oxidoreductase | NADP + L-Lyxitol <=> NADPH + H+ + L-Arabinose | cytosol | 1.1.1.21 | 1435040_._3_._peg_._1559 | -
L-Arabinose aldose-ketose-isomerase | L-Arabinose <=> L-Ribulose | cytosol | 5.3.1.4 | 1435040_._3_._peg_._2757 | -
D-mannonate hydro-lyase | D-Mannonate => H2O + 2-keto-3-deoxygluconate | cytosol | 4.2.1.8 | 1435040_._3_._peg_._3429 | -
L-xylulose 1-phosphate glycolaldehyde-lyase (glycerone-phosphate-forming) | L-Xylulose 1-phosphate <=> Glycerone-phosphate + Glycolaldehyde | cytosol | 4.1.2.19 | 1435040_._3_._peg_._1285 or 1435040_._3_._peg_._1591 | -

Genes: 1435040_._3_._peg_._1306, 1435040_._3_._peg_._3522, 1435040_._3_._peg_._1234, 1435040_._3_._peg_._2810, 1435040_._3_._peg_._2757, 1435040_._3_._peg_._2388, 1435040_._3_._peg_._2072, 1435040_._3_._peg_._2202, 1435040_._3_._peg_._2031, 1435040_._3_._peg_._749, 1435040_._3_._peg_._1559, 1435040_._3_._peg_._3429, 1435040_._3_._peg_._1285, 1435040_._3_._peg_._1591